One subsystem of Lreu_0531 (Lactobacillus_reuteri_MM41A_GEM), a genome-scale metabolic model of Limosilactobacillus reuteri: 12 reactions and 13 genes.
The model file names no subsystems; reactions are grouped by the subsystem or pathway that their identifiers have in BiGG, VMH, KEGG or MetaCyc, so a group may be only a fragment of its pathway.

reaction | equation | compartment | EC | gene rule | PMID
Aspartate-semialdehyde dehydrogenase | L-Aspartate 4-semialdehyde + NADP+ + Phosphate ⇌ 4-Phospho-L-aspartate + H+ + NADPH | cytosol | 1.2.1.11 | (MBLCLPDI_00700) or (MBLCLPDI_00700) | -
Aspartate kinase | L-Aspartate + ATP ⇌ 4-Phospho-L-aspartate + ADP | cytosol | 2.7.2.4 | (MBLCLPDI_00693) or (MBLCLPDI_00693) | -
Dihydrodipicolinate synthase | L-Aspartate 4-semialdehyde + Pyruvate → 2,3-Dihydrodipicolinate + 2 H2O + H+ | cytosol | - | (MBLCLPDI_00697) or (MBLCLPDI_00697) | -
Dihydrodipicolinate reductase (NADPH) | 2,3-Dihydrodipicolinate + H+ + NADPH → NADP+ + 2,3,4,5-Tetrahydrodipicolinate | cytosol | 1.3.1.26 | (MBLCLPDI_00698) or (MBLCLPDI_00698) | -
Tetrahydrodipicolinate succinylase | H2O + Succinyl-CoA + 2,3,4,5-Tetrahydrodipicolinate → CoA + N-Succinyl-2-L-amino-6-oxoheptanedioate | cytosol | 2.3.1.117 | MBLCLPDI_00695 | -
succinyldiaminopimelate transaminase | 2-Oxoglutarate [cytosol] + N-Succinyl-LL-2,6-diaminoheptanedioate [default] ⇌ L-Glutamate [cytosol] + N-Succinyl-2-L-amino-6-oxoheptanedioate [cytosol] | several | 2.6.1.17 | MBLCLPDI_00378 | -
Threonine aldolase | L-Threonine ⇌ Acetaldehyde + Glycine | cytosol | 4.1.2.48, 4.1.2.5 | (MBLCLPDI_00504) or (MBLCLPDI_00504) | -
succinyl diaminopimelate desuccinylase | H2O [cytosol] + N-Succinyl-LL-2,6-diaminoheptanedioate [default] → LL-2,6-Diaminoheptanedioate [cytosol] + Succinate [cytosol] | several | 3.5.1.18 | (MBLCLPDI_00408) or ((MBLCLPDI_00408 or MBLCLPDI_01428 or MBLCLPDI_01703)) | -
diaminopimelate epimerase | LL-2,6-Diaminoheptanedioate ⇌ Meso-2,6-Diaminoheptanedioate | cytosol | 5.1.1.7 | (MBLCLPDI_00692) or (MBLCLPDI_00692) | -
Diaminopimelate decarboxylase | Meso-2,6-Diaminoheptanedioate + H+ → CO2 + L-Lysine | cytosol | 4.1.1.20 | (MBLCLPDI_00694) or (MBLCLPDI_00694) | -
L-allo-threonine dehydrogenase | L-Allo-threonine + NADP+ ⇌ L-2-Amino-3-oxobutanoate + H+ + NADPH | cytosol | 1.1.1.381 | MBLCLPDI_00742 | -
L-allo-Threonine Aldolase | L-Allo-threonine → Acetaldehyde + Glycine | cytosol | - | MBLCLPDI_00504 | -

Genes: MBLCLPDI_00700, MBLCLPDI_00693, MBLCLPDI_00694, MBLCLPDI_00698, MBLCLPDI_00697, MBLCLPDI_00695, MBLCLPDI_00504, MBLCLPDI_00692, MBLCLPDI_00408, MBLCLPDI_01428, MBLCLPDI_01703, MBLCLPDI_00378, MBLCLPDI_00742

Subsystem: Threonine and Lysine Metabolism